reconC (gabrielatof/MCF7-Fn-MetabolicModel): Transport, lysosomal
Organism: Homo sapiens
9 reactions and 1 gene.

1. 5-glutamyl-10FTHF transport, lysosomal (10FTHF5GLUtl)
   10-formyltetrahydrofolate-[Glu](5) [cytoplasm] => 10-formyltetrahydrofolate-[Glu](5) [lysosome]
   Evidence: PMID 11375437
   Note: carrier-mediated transport - but which and how is unknown IT

2. 10-Formyltetrahydrofolate lysosomal transport via diffusion (10FTHFtl)
   10-formyltetrahydrofolate(2-) [cytoplasm] <=> 10-formyltetrahydrofolate(2-) [lysosome]
   Evidence: PMID 11375437

3. 5-glutamyl-THF transport, lysosomal (5THFtl)
   pentaglutamyl folate (THF) [cytoplasm] => pentaglutamyl folate (THF) [lysosome]
   Evidence: PMID 11375437
   Note: carrier-mediated transport - but which and how is unknown IT

4. N-acetylneuraminate transport into lysososme (ACNAMlt)
   H+ [cytoplasm] + N-acetylneuraminate [cytoplasm] <=> H+ [lysosome] + N-acetylneuraminate [lysosome]
   Genes: SLC17A5
   Evidence: PMID 2768261, 10581036, 2768266
   Note: H symport into lysososome. See PMID: 2768261 and PMID: 10581036 ( for human evidence). Sialic acid storage disorders (due to transporter mutations) require import and export e.g. PMID: 2768266 NJ

5. glucuronate transport into lysososme (GLCURtly)
   H+ [cytoplasm] + D-glucuronate [cytoplasm] <=> H+ [lysosome] + D-glucuronate [lysosome]
   Genes: SLC17A5
   Evidence: PMID 2768261, 10581036, 2768266
   Note: H symport into lysososome. See PMID: 2768261 and PMID: 10581036 ( for human evidence). Sialic acid storage disorders (due to transporter mutations) require import and export e.g. PMID: 2768266 NJ renamed from GLCURlt to GLCURtly - NCD

6. Glutamate transport, lysosomal (GLUt7l)
   L-glutamate(1-) [lysosome] => L-glutamate(1-) [cytoplasm]

7. H2O transport, lysosomal (H2Otly)
   H2O [cytoplasm] <=> H2O [lysosome]

8. iduronate transport into lysososme (IDOURtly)
   H+ [cytoplasm] + aldehydo-L-iduronate [cytoplasm] <=> H+ [lysosome] + aldehydo-L-iduronate [lysosome]
   Genes: SLC17A5
   Evidence: PMID 2768261, 10581036, 2768266, 9852127
   Note: H symport into lysososome. See PMID: 2768261 and PMID: 10581036 (for human evidence). Sialic acid storage disorders (due to transporter mutations) require import and export e.g. PMID: 2768266 NJ renamed from GLCURlt to GLCURtly - NCD added IdoA reaction - NCD

9. 5,6,7,8-Tetrahydrofolate transport, diffusion, lysosomal (THFtl)
   (6S)-5,6,7,8-tetrahydrofolate(2-) [cytoplasm] <=> (6S)-5,6,7,8-tetrahydrofolate(2-) [lysosome]
   Evidence: PMID 11375437